# Nucleotide excision repair - Deinococcus sp. D7000
KEGG pathway deid03420
Organism: Deinococcus sp. D7000 (Prokaryotes > Bacteria > Deinococcota > Deinococcus)
The steps and any description are KEGG's general ones. This genome's genes are matched to them by orthology.
Only part of this genome's gene assignments is listed here.
Class: Genetic Information Processing > Replication and repair

Genes:
* ligA (HLB42_04700): (GenBank) NAD-dependent DNA ligase LigA [K01972; EC 6.5.1.2]
* polA (HLB42_06310): (GenBank) DNA polymerase I [K02335; EC 2.7.7.7]
* HLB42_06330: UvrD-helicase domain-containing protein [K03657; EC 5.6.2.4]
* HLB42_08950: ATP-dependent helicase [K03657; EC 5.6.2.4]
* uvrB (HLB42_14725): excinuclease ABC subunit B [K03702]
* uvrC (HLB42_08295): excinuclease ABC subunit C [K03703]
* HLB42_08860: DEAD\/DEAH box helicase [K03723; EC 5.6.2.4]
